One subsystem of AGORA2 Staphylococcus aureus M0892, a genome-scale metabolic model of Staphylococcus aureus M0892, version 2.01: 5 reactions and 6 genes.

1. acetolactate decarboxylase, EC 4.1.1.5
   (S)-2-Acetolactate + proton → (R)-Acetoin + Carbon dioxide  (cytosol)
   Genes: B468_RS16845 or B468_RS14925

2. acetoin dehydrogenase complex, EC 2.3.1.190
   (R)-Acetoin + Coenzyme A + Nicotinamide adenine dinucleotide ⇌ Acetaldehyde + Acetyl-CoA + proton + Nicotinamide adenine dinucleotide - reduced  (cytosol)

3. R R butanediol dehydrogenase, EC 1.1.1.4
   R R 2 3 Butanediol + Nicotinamide adenine dinucleotide ⇌ (R)-Acetoin + proton + Nicotinamide adenine dinucleotide - reduced  (cytosol)
   Genes: B468_RS04440 or B468_RS17745

4. acyl-CoA dehydrogenase (butanoyl-CoA), EC 1.3.8.1
   crotonoyl-CoA(4-) + proton + Nicotinamide adenine dinucleotide - reduced ⇌ Butanoyl-CoA + Nicotinamide adenine dinucleotide  (cytosol)
   Genes: B468_RS15295 or B468_RS04680

5. acyl-CoA dehydrogenase (hexanoyl-CoA), EC 1.3.8.1
   proton + trans-Hex-2-enoyl-CoA + Nicotinamide adenine dinucleotide - reduced ⇌ Hexanoyl-CoA (n-C6:0CoA) + Nicotinamide adenine dinucleotide  (cytosol)
   Genes: B468_RS15295 or B468_RS04680

Genes: B468_RS16845, B468_RS14925, B468_RS15295, B468_RS04680, B468_RS04440, B468_RS17745

Subsystem: Butanoate metabolism